AGORA2 Staphylococcus epidermidis NIHLM021: Phenylpropanoid biosynthesis
Organism: Staphylococcus epidermidis NIHLM021
4 reactions and 2 genes.

reaction | equation | compartment | EC | gene rule | PMID
CALDHOR: Coniferyl aldehyde:NADP oxidoreductase | Coniferaldehyde + H2O + NADP+ ⇌ Ferulate + 2 H+ + NADPH | cytosol | - | HMPREF9982_RS03015 or WP_002456468.1 | -
CALDOR: Coniferyl aldehyde:NAD oxidoreductase | Coniferaldehyde + H2O + NAD+ ⇌ Ferulate + 2 H+ + NADH | cytosol | - | WP_002456468.1 or HMPREF9982_RS03015 | -
SALDOR: sinapoyl aldehyde:NADP oxidoreductase | H2O + NADP+ + Sinapaldehyde ⇌ 2 H+ + NADPH + Sinapate | cytosol | - | WP_002456468.1 or HMPREF9982_RS03015 | -
SPLALDOR: sinapoyl aldehyde:NAD oxidoreductase | H2O + NAD+ + Sinapaldehyde ⇌ 2 H+ + NADH + Sinapate | cytosol | - | WP_002456468.1 or HMPREF9982_RS03015 | -

Genes: HMPREF9982_RS03015, WP_002456468.1